Cardiolipin Biosynthesis CL(i-13:0/21:0/a-21:0/23:0) (SMP0339309)

Organism: Mus musculus
Category: Metabolite Pathway / Metabolic

Summary
Cardiolipin (CL) is an important component of the inner mitochondrial membrane where it constitutes about 20% of the total lipid composition. It is essential for the optimal function of numerous enzymes that are involved in mitochondrial energy metabolism (Wikipedia). Cardiolipin biosynthesis occurs mainly in the mitochondria, but there also exists an alternative synthesis route for CDP-diacylglycerol that takes place in the endoplasmic reticulum. This second route may supplement this pathway. All membrane-localized enzymes are coloured dark green in the image. First, dihydroxyacetone phosphate (or glycerone phosphate) from glycolysis is used by the cytosolic enzyme glycerol-3-phosphate dehydrogenase [NAD(+)] to synthesize sn-glycerol 3-phosphate. Second, the mitochondrial outer membrane enzyme glycerol-3-phosphate acyltransferase esterifies an acyl-group to the sn-1 position of sn-glycerol 3-phosphate to form 1-acyl-sn-glycerol 3-phosphate (lysophosphatidic acid or LPA). Third, the enzyme 1-acyl-sn-glycerol-3-phosphate acyltransferase converts LPA into phosphatidic acid (PA or 1,2-diacyl-sn-glycerol 3-phosphate) by esterifying an acyl-group to the sn-2 position of the glycerol backbone. PA is then transferred to the inner mitochondrial membrane to continue cardiolipin synthesis. Fourth, magnesium-dependent phosphatidate cytidylyltransferase catalyzes the conversion of PA into CDP-diacylglycerol. Fifth, CDP-diacylglycerol--glycerol-3-phosphate 3-phosphatidyltransferase synthesizes phosphatidylglycerophosphate (PGP). Sixth, phosphatidylglycerophosphatase and protein-tyrosine phosphatase dephosphorylates PGP to form phosphatidylglycerol (PG). Last, cardiolipin synthase catalyzes the synthesis of cardiolipin by transferring a phosphatidyl group from a second CDP-diacylglycerol to PG. It requires a divalent metal cation cofactor.

References
PMID 3027100, PMID 3755721, PMID 3015943, PMID 1721057, PMID 16682971, PMID 16141072